A KEGG organism pathway
Organism: Cellulophaga baltica 18 (Prokaryotes > Bacteria > Bacteroidota > Cellulophaga)
The steps and any description are KEGG's general ones. This genome's genes are matched to them by orthology.

[Reaction sequence 1]
1. ADP => dADP. dADP + Thioredoxin disulfide + H2O <=> Thioredoxin + ADP (R02017, EC 1.17.4.1). Catalysed by ribonucleoside-diphosphate reductase alpha chain: M666_06075; ribonucleoside-diphosphate reductase beta chain: M666_06070.
2. dADP <=> dATP. ATP + dADP <=> ADP + dATP (R01137, EC 2.7.4.6). Catalysed by nucleoside-diphosphate kinase: M666_11020.
3. New starting compound: GDP => dGDP. dGDP + Thioredoxin disulfide + H2O <=> GDP + Thioredoxin (R02019, EC 1.17.4.1). Catalysed by ribonucleoside-diphosphate reductase alpha chain: M666_06075; ribonucleoside-diphosphate reductase beta chain: M666_06070.
4. dGDP <=> dGTP. ATP + dGDP <=> ADP + dGTP (R01857, EC 2.7.4.6). Catalysed by nucleoside-diphosphate kinase: M666_11020.
5. New starting compound: CDP => dCDP. dCDP + Thioredoxin disulfide + H2O <=> Thioredoxin + CDP (R02024, EC 1.17.4.1). Catalysed by ribonucleoside-diphosphate reductase alpha chain: M666_06075; ribonucleoside-diphosphate reductase beta chain: M666_06070.
6. dCDP <=> dCTP. ATP + dCDP <=> ADP + dCTP (R02326, EC 2.7.4.6). Catalysed by nucleoside-diphosphate kinase: M666_11020.
7. New starting compound: UDP <=> dUDP. dUDP + Thioredoxin disulfide + H2O <=> Thioredoxin + UDP (R02018, EC 1.17.4.1). Catalysed by ribonucleoside-diphosphate reductase alpha chain: M666_06075; ribonucleoside-diphosphate reductase beta chain: M666_06070.
8. dUDP <=> dUTP. ATP + dUDP <=> ADP + dUTP (R02331, EC 2.7.4.6). Catalysed by nucleoside-diphosphate kinase: M666_11020.

[Reaction sequence 2]
1. IMP => Xanthosine 5'-phosphate. IMP + NAD+ + H2O <=> Xanthosine 5'-phosphate + NADH + H+ (R01130, EC 1.1.1.205). Catalysed by IMP dehydrogenase: M666_19055.
2. Xanthosine 5'-phosphate => GMP. ATP + Xanthosine 5'-phosphate + Ammonia <=> AMP + Diphosphate + GMP (R01230, EC 6.3.5.2). Catalysed by GMP synthase (glutamine-hydrolysing): guaA (M666_10365). Alternatively: ATP + Xanthosine 5'-phosphate + L-Glutamine + H2O <=> AMP + Diphosphate + GMP + L-Glutamate (R01231, EC 6.3.5.2). Catalysed by GMP synthase (glutamine-hydrolysing): guaA.
3. GMP <=> GDP. ATP + GMP <=> ADP + GDP (R00332, EC 2.7.4.8). Catalysed by guanylate kinase: M666_06135.
4. GDP <=> GTP. ATP + GDP <=> ADP + GTP (R00330, EC 2.7.4.6). Catalysed by nucleoside-diphosphate kinase: M666_11020.

[Reaction sequence 3]
1. UMP <=> UDP. ATP + UMP <=> ADP + UDP (R00158, EC 2.7.4.22). Catalysed by uridylate kinase: pyrH (M666_07525).
2. UDP <=> UTP. ATP + UDP <=> ADP + UTP (R00156, EC 2.7.4.6). Catalysed by nucleoside-diphosphate kinase: M666_11020.
3. UTP => CTP. ATP + UTP + Ammonia <=> ADP + Orthophosphate + CTP (R00571, EC 6.3.4.2). Catalysed by CTP synthase: M666_10400. Alternatively: ATP + UTP + L-Glutamine + H2O <=> ADP + Orthophosphate + CTP + L-Glutamate (R00573, EC 6.3.4.2). Catalysed by CTP synthase: M666_10400.
4. CTP <=> CDP. ATP + CDP <=> ADP + CTP (R00570, EC 2.7.4.6). Catalysed by nucleoside-diphosphate kinase: M666_11020.

[Reaction sequence 4]
1. IMP => N6-(1,2-Dicarboxyethyl)-AMP. GTP + IMP + L-Aspartate <=> GDP + Orthophosphate + N6-(1,2-Dicarboxyethyl)-AMP (R01135, EC 6.3.4.4). Catalysed by adenylosuccinate synthase: M666_10905.
2. N6-(1,2-Dicarboxyethyl)-AMP => AMP. N6-(1,2-Dicarboxyethyl)-AMP <=> Fumarate + AMP (R01083, EC 4.3.2.2). Catalysed by adenylosuccinate lyase: M666_18025.
3. AMP <=> ADP. ATP + AMP <=> 2 ADP (R00127, EC 2.7.4.3). Catalysed by adenylate kinase: M666_01260, M666_12555.
4. ADP <=> ATP. ATP + NDP <=> ADP + Nucleoside triphosphate (R00331, EC 2.7.4.6). Catalysed by nucleoside-diphosphate kinase: M666_11020.

[Reaction sequence 5 (genes listed for only part of it)]
1. UDP <=> dUDP. Reaction R02018 (M666_06075, M666_06070), as in step 7 of reaction sequence 1.
2. dUDP <=> dUTP. Reaction R02331 (M666_11020), as in step 8 of reaction sequence 1.
3. dUTP => dUMP. dUTP + H2O <=> dUMP + Diphosphate (R02100, EC 3.6.1.23). Catalysed by dUTP diphosphatase: M666_05335.
4. dUMP => dTMP. dUMP + 5,10-Methylenetetrahydrofolate <=> Dihydrofolate + dTMP (R02101, EC 2.1.1.45). Catalysed by thymidylate synthase: M666_08065.
5. dTMP => dTDP. Reaction R02094. No gene is listed for this step.
6. dTDP <=> dTTP. ATP + dTDP <=> ADP + dTTP (R02093, EC 2.7.4.6). Catalysed by nucleoside-diphosphate kinase: M666_11020.

[Reaction sequence 6 (genes listed for only part of it)]
1. GMP => Guanosine. GMP + H2O <=> Guanosine + Orthophosphate (R01227, EC 3.1.3.5). Catalysed by 5'-nucleotidase: M666_17695; 5'/3'-nucleotidase: M666_02410.
2. Guanosine <=> Guanine. Guanosine + Orthophosphate <=> Guanine + alpha-D-Ribose 1-phosphate (R02147, EC 2.4.2.1). Catalysed by purine-nucleoside phosphorylase: M666_02540; purine/pyrimidine-nucleoside phosphorylase: M666_15485.
3. Guanine => Xanthine. Guanine + H2O <=> Xanthine + Ammonia (R01676, EC 3.5.4.3). Catalysed by guanine deaminase: M666_15735.
4. Xanthine => Urate. Reaction R02103 or R02107. No gene is listed for this step.

[Further reactions]
- IMP => Inosine. IMP + H2O <=> Inosine + Orthophosphate (R01126, EC 3.1.3.5). Catalysed by 5'-nucleotidase: M666_17695; 5'/3'-nucleotidase: M666_02410.
- AMP => Adenosine. AMP + H2O <=> Adenosine + Orthophosphate (R00183, EC 3.1.3.5). Catalysed by 5'-nucleotidase: M666_17695; 5'/3'-nucleotidase: M666_02410.
- Inosine <=> Hypoxanthine. Inosine + Orthophosphate <=> Hypoxanthine + alpha-D-Ribose 1-phosphate (R01863, EC 2.4.2.1). Catalysed by purine-nucleoside phosphorylase: M666_02540; purine/pyrimidine-nucleoside phosphorylase: M666_15485.
- Adenine <=> AMP. AMP + Diphosphate <=> Adenine + 5-Phospho-alpha-D-ribose 1-diphosphate (R00190, EC 2.4.2.7). Catalysed by adenine phosphoribosyltransferase: M666_19415.
- Adenine => Hypoxanthine. Adenine + H2O <=> Hypoxanthine + Ammonia (R01244, EC 3.5.4.2). Catalysed by adenine deaminase: M666_18835.
- dGTP => Deoxyguanosine. dGTP + H2O <=> Deoxyguanosine + Triphosphate (R01856, EC 3.1.5.1). Catalysed by dGTPase: M666_06165.
- dGMP => Deoxyguanosine. dGMP + H2O <=> Deoxyguanosine + Orthophosphate (R01968, EC 3.1.3.5). Catalysed by 5'-nucleotidase: M666_17695; 5'/3'-nucleotidase: M666_02410.
- Deoxyguanosine <=> Guanine. Deoxyguanosine + Orthophosphate <=> Guanine + 2-Deoxy-D-ribose 1-phosphate (R01969, EC 2.4.2.1). Catalysed by purine-nucleoside phosphorylase: M666_02540.
- dGMP <=> dGDP. ATP + dGMP <=> ADP + dGDP (R02090, EC 2.7.4.8). Catalysed by guanylate kinase: M666_06135.
- Uracil => UMP. UMP + Diphosphate <=> Uracil + 5-Phospho-alpha-D-ribose 1-diphosphate (R00966, EC 2.4.2.9). Catalysed by uracil phosphoribosyltransferase: M666_13070; pyrimidine operon attenuation protein / uracil phosphoribosyltransferase: M666_10000, M666_11455.
- UMP => Uridine. UMP + H2O <=> Uridine + Orthophosphate (R00963, EC 3.1.3.5). Catalysed by 5'-nucleotidase: M666_17695; 5'/3'-nucleotidase: M666_02410.
- Uridine => UMP. ATP + Uridine <=> ADP + UMP (R00964, EC 2.7.1.48). Catalysed by uridine kinase: M666_11145.
- Uridine => UMP. GTP + Uridine <=> GDP + UMP (R00968, EC 2.7.1.48). Catalysed by uridine kinase: M666_11145.
- Uridine <=> Uracil. Uridine + Orthophosphate <=> Uracil + alpha-D-Ribose 1-phosphate (R01876, EC 2.4.2.2, 2.4.2.3). Catalysed by uridine phosphorylase: M666_15645; purine/pyrimidine-nucleoside phosphorylase: M666_15485.
- CMP => Cytidine. CMP + H2O <=> Cytidine + Orthophosphate (R00511, EC 3.1.3.5). Catalysed by 5'-nucleotidase: M666_17695; 5'/3'-nucleotidase: M666_02410.
- Cytidine => CMP. ATP + Cytidine <=> ADP + CMP (R00513, EC 2.7.1.48). Catalysed by uridine kinase: M666_11145.
- CMP <=> CDP. ATP + CMP <=> ADP + CDP (R00512, EC 2.7.4.25). Catalysed by CMP/dCMP kinase: M666_11430.
- Cytidine => CMP. GTP + Cytidine <=> GDP + CMP (R00517, EC 2.7.1.48). Catalysed by uridine kinase: M666_11145.
- Cytidine => Uridine. Cytidine + H2O <=> Uridine + Ammonia (R01878, EC 3.5.4.5). Catalysed by cytidine deaminase: M666_01675.
- Cytidine <=> Cytosine. Cytidine + Orthophosphate <=> Cytosine + alpha-D-Ribose 1-phosphate (R02296, EC 2.4.2.2). Catalysed by purine/pyrimidine-nucleoside phosphorylase: M666_15485.
- dCMP => dUMP. dCMP + H2O <=> dUMP + Ammonia (R01663, EC 3.5.4.12). Catalysed by dCMP deaminase: M666_06030.
- dUMP => Deoxyuridine. dUMP + H2O <=> Deoxyuridine + Orthophosphate (R02102, EC 3.1.3.5). Catalysed by 5'-nucleotidase: M666_17695; 5'/3'-nucleotidase: M666_02410.
- Deoxyuridine => dUMP. ATP + Deoxyuridine <=> ADP + dUMP (R02099, EC 2.7.1.21). Catalysed by thymidine kinase: M666_04345.
- dCMP => Deoxycytidine. dCMP + H2O <=> Deoxycytidine + Orthophosphate (R01664, EC 3.1.3.5). Catalysed by 5'-nucleotidase: M666_17695; 5'/3'-nucleotidase: M666_02410.
- Deoxycytidine => dCMP. ATP + Deoxycytidine <=> ADP + dCMP (R01666, EC 2.7.1.74). Catalysed by deoxyadenosine/deoxycytidine kinase: M666_08115.
- dCMP <=> dCDP. ATP + dCMP <=> ADP + dCDP (R01665, EC 2.7.4.25). Catalysed by CMP/dCMP kinase: M666_11430.
- Deoxycytidine => Deoxyuridine. Deoxycytidine + H2O <=> Deoxyuridine + Ammonia (R02485, EC 3.5.4.5). Catalysed by cytidine deaminase: M666_01675.
- dTMP => Thymidine. dTMP + H2O <=> Thymidine + Orthophosphate (R01569, EC 3.1.3.5). Catalysed by 5'-nucleotidase: M666_17695; 5'/3'-nucleotidase: M666_02410.
- Thymidine => dTMP. ATP + Thymidine <=> ADP + dTMP (R01567, EC 2.7.1.21). Catalysed by thymidine kinase: M666_04345.
- Thymidine <=> Thymine. Thymidine + Orthophosphate <=> Thymine + 2-Deoxy-D-ribose 1-phosphate (R01570, EC 2.4.2.2). Catalysed by purine/pyrimidine-nucleoside phosphorylase: M666_15485.
- dTTP => dTMP. dTTP + H2O <=> dTMP + Diphosphate (R11323, EC 3.6.1.-). Catalysed by nucleoside triphosphate pyrophosphatase: M666_13525.
- Adenosine <=> Adenine. Adenosine + Orthophosphate <=> Adenine + alpha-D-Ribose 1-phosphate (R01561, EC 2.4.2.1). Catalysed by purine-nucleoside phosphorylase: M666_02540; purine/pyrimidine-nucleoside phosphorylase: M666_15485.
- Xanthosine 5'-phosphate => Xanthosine. Xanthosine 5'-phosphate + H2O <=> Xanthosine + Orthophosphate (R02719, EC 3.1.3.5). Catalysed by 5'-nucleotidase: M666_17695; 5'/3'-nucleotidase: M666_02410.
- Xanthosine <=> Xanthine. Xanthosine + Orthophosphate <=> Xanthine + alpha-D-Ribose 1-phosphate (R02297, EC 2.4.2.1). Catalysed by purine-nucleoside phosphorylase: M666_02540; purine/pyrimidine-nucleoside phosphorylase: M666_15485.
- UTP => UMP. UTP + H2O <=> UMP + Diphosphate (R00662, EC 3.6.1.-). Catalysed by nucleoside triphosphate pyrophosphatase: M666_13525.
- CTP => CMP. CTP + H2O <=> CMP + Diphosphate (R00515, EC 3.6.1.-). Catalysed by nucleoside triphosphate pyrophosphatase: M666_13525.
- XTP => Xanthosine 5'-phosphate. XTP + H2O <=> Xanthosine 5'-phosphate + Diphosphate (R02720, EC 3.6.1.66). Catalysed by XTP/dITP diphosphohydrolase: M666_17985.
- dIDP <=> dITP. ATP + dIDP <=> ADP + dITP (R03530, EC 2.7.4.6). Catalysed by nucleoside-diphosphate kinase: M666_11020.
- dITP => 2'-Deoxyinosine 5'-phosphate. dITP + H2O <=> 2'-Deoxyinosine 5'-phosphate + Diphosphate (R03531, EC 3.6.1.66). Catalysed by XTP/dITP diphosphohydrolase: M666_17985.
- 2'-Deoxyinosine 5'-phosphate => Deoxyinosine. 2'-Deoxyinosine 5'-phosphate + H2O <=> Deoxyinosine + Orthophosphate (R12958, EC 3.1.3.5). Catalysed by 5'-nucleotidase: M666_17695; 5'/3'-nucleotidase: M666_02410.
- Deoxyinosine <=> Hypoxanthine. Deoxyinosine + Orthophosphate <=> Hypoxanthine + 2-Deoxy-D-ribose 1-phosphate (R02748, EC 2.4.2.1). Catalysed by purine-nucleoside phosphorylase: M666_02540.
- IDP <=> ITP. ATP + IDP <=> ADP + ITP (R00722, EC 2.7.4.6). Catalysed by nucleoside-diphosphate kinase: M666_11020.
- dAMP <=> dADP. ATP + dAMP <=> ADP + dADP (R01547, EC 2.7.4.3). Catalysed by adenylate kinase: M666_01260, M666_12555.
- dAMP => Deoxyadenosine. dAMP + H2O <=> Deoxyadenosine + Orthophosphate (R02088, EC 3.1.3.5). Catalysed by 5'-nucleotidase: M666_17695; 5'/3'-nucleotidase: M666_02410.
- Deoxyadenosine => dAMP. ATP + Deoxyadenosine <=> ADP + dAMP (R02089, EC 2.7.1.76). Catalysed by deoxyadenosine/deoxycytidine kinase: M666_08115.
- Deoxyadenosine <=> Adenine. Deoxyadenosine + Orthophosphate <=> Adenine + 2-Deoxy-D-ribose 1-phosphate (R02557, EC 2.4.2.1). Catalysed by purine-nucleoside phosphorylase: M666_02540.

This pathway is Nucleotide metabolism - Cellulophaga baltica 18.
KEGG pathway cbat01232
Class: Pathway map

[Modules complete in this genome]
- Adenine ribonucleotide biosynthesis, IMP => ADP,ATP (M00049)
- Guanine ribonucleotide biosynthesis, IMP => GDP,GTP (M00050)
- Pyrimidine ribonucleotide biosynthesis, UMP => UDP/UTP,CDP/CTP (M00052)
- Deoxyribonucleotide biosynthesis, ADP/GDP/CDP/UDP => dATP/dGTP/dCTP/dUTP (M00053)
